Path2Models BMID000000142795: C5-Branched dibasic acid metabolism
Organism: Candidatus Kinetoplastibacterium crithidii TCC036E
5 reactions and 7 genes.
The model assigns no subsystems; reactions are grouped by the KEGG pathway of their KEGG reaction, so a group may be only a fragment of its pathway. Arrows are two-way because the pipeline did not curate directions.

reaction | equation | compartment | EC | gene rule | PMID
R03898 | H2O + citraconate(2-) <-> D-erythro-3-methylmalate(2-) | intracellular | 4.2.1.35 | CDEE_0462 or CDEE_0463 | -
(2R,3S)-3-methylmalate:NAD+ oxidoreductase | NADH(2-) + CO(2) + 2-oxobutanoate <-> D-erythro-3-methylmalate(2-) + NAD(+) | intracellular | 1.1.1.85, 1.1.1.n5 | CDEE_0465 | -
(R)-2-Methylmalate hydro-lyase | H2O + citraconate(2-) <-> D-citramalate(2-) | intracellular | 4.2.1.35 | CDEE_0462 or CDEE_0463 | -
pyruvate:pyruvate acetaldehydetransferase (decarboxylating) | H(+) + 2 pyruvate <-> CO(2) + 2-acetyllactate | intracellular | 2.2.1.6, 4.1.3.18 | CDEE_0818 or CDEE_0819 | -
Itaconate:CoA ligase (ADP-forming) | CoA + itaconate(2-) + ATP <-> itaconyl-CoA(5-) + ADP + phosphate | intracellular | 6.2.1.5 | CDEE_0448 or CDEE_0449 | -

Genes: CDEE_0462, CDEE_0463, CDEE_0465, CDEE_0818, CDEE_0819, CDEE_0448, CDEE_0449